Pathway: Metabolic pathways - Rhizobium etli CFN 42 (part 8 of 10)
KEGG pathway ret01100
Organism: Rhizobium etli CFN 42 (Prokaryotes > Bacteria > Alphaproteobacteria > Rhizobium)
Derived from the reference map by orthology, which does not show that the pathway is active here.

[Further reactions]
* D-Mannose <=> D-Mannose 6-phosphate. Protein N(pi)-phospho-L-histidine + D-Mannose <=> Protein histidine + D-Mannose 6-phosphate (R02630, EC 2.7.1.191). Catalysed by mannose PTS system EIIA component: RHE_CH00033.
* alpha-D-Glucose <=> beta-D-Glucose (R01602, EC 5.1.3.3). Catalysed by aldose 1-epimerase: RHE_CH03692, galM.
* beta-D-Glucose <=> beta-D-Glucose 6-phosphate. ATP + beta-D-Glucose <=> ADP + beta-D-Glucose 6-phosphate (R01600, EC 2.7.1.2). Catalysed by glucokinase: glk.
* alpha-D-Glucose <=> Dextrin. Dextrin + H2O <=> D-Glucose + Dextrin (R01791, EC 3.2.1.10, 3.2.1.3). Catalysed by glucoamylase: RHE_PF00442; oligo-1,6-glucosidase: malL (RHE_CH03282).
* CTP <=> CMP. CTP + H2O <=> CMP + Diphosphate (R00515, EC 3.6.1.9, 3.6.1.-). Catalysed by nucleoside triphosphate diphosphatase: mazG; nucleoside triphosphate pyrophosphatase: RHE_CH00002, maf (RHE_CH00585).
* CMP <=> Cytidine. CMP + H2O <=> Cytidine + Orthophosphate (R00511, EC 3.1.3.5). Catalysed by 5'/3'-nucleotidase: surE; 5'-nucleotidase / UDP-sugar diphosphatase: RHE_CH03555.
* Cytidine <=> Uridine. Cytidine + H2O <=> Uridine + Ammonia (R01878, EC 3.5.4.5). Catalysed by cytidine deaminase: cdd (RHE_CH00191).
* Uracil <=> Cytosine. Cytosine + H2O <=> Uracil + Ammonia (R00974, EC 3.5.4.1). Catalysed by cytosine/creatinine deaminase: codAch2 (RHE_CH02043), codAb (RHE_PB00107).
* Uracil <=> Pseudouridine 5'-phosphate. Uracil + D-Ribose 5-phosphate <=> Pseudouridine 5'-phosphate + H2O (R01055, EC 4.2.1.70). Catalysed by pseudouridylate synthase: RHE_CH02325.
* CDP <=> CMP. ATP + CMP <=> ADP + CDP (R00512, EC 2.7.4.25). Catalysed by CMP/dCMP kinase: cmk (RHE_CH00098).
* dCTP <=> dUTP. dCTP + H2O <=> dUTP + Ammonia (R02325, EC 3.5.4.13). Catalysed by dCTP deaminase: dcd (RHE_CH00524).
* dUDP <=> dUMP. ATP + dUMP <=> ADP + dUDP (R02098, EC 2.7.4.9). Catalysed by dTMP kinase: tmk.
* L-Lysine <=> (3S)-3,6-Diaminohexanoate (R00461, EC 5.4.3.2). Catalysed by lysine 2,3-aminomutase: kamA (RHE_CH04042).
* D-Lysine <=> 6-Amino-2-oxohexanoate. D-Lysine + 2-Oxo acid <=> 6-Amino-2-oxohexanoate + D-Amino acid (R02851, EC 2.6.1.21). Catalysed by D-alanine transaminase: RHE_CH01953.
* D-Serine <=> Pyruvate. D-Serine <=> Pyruvate + Ammonia (R00221, EC 4.3.1.18). Catalysed by D-serine dehydratase: RHE_PC00175.
* L-Serine <=> Dehydroalanine. L-Serine <=> Dehydroalanine + H2O (R00590, EC 4.3.1.17). Catalysed by L-serine dehydratase: sda; L-serine/L-threonine ammonia-lyase: RHE_CH04092.
* L-Serine <=> 5,10-Methylenetetrahydromethanopterin. L-Serine + 5,6,7,8-Tetrahydromethanopterin <=> 5,10-Methylenetetrahydromethanopterin + Glycine + H2O (R09099, EC 2.1.2.1). Catalysed by glycine hydroxymethyltransferase: glyA.
* D-Glycerate <=> 2-Hydroxy-3-oxopropanoate. D-Glycerate + NAD+ <=> 2-Hydroxy-3-oxopropanoate + NADH + H+ (R01745, EC 1.1.1.60). Catalysed by 2-hydroxy-3-oxopropionate reductase: RHE_CH02433, RHE_PC00146.
* D-Glycerate <=> 2-Hydroxy-3-oxopropanoate. D-Glycerate + NADP+ <=> 2-Hydroxy-3-oxopropanoate + NADPH + H+ (R01747, EC 1.1.1.60). Catalysed by 2-hydroxy-3-oxopropionate reductase: RHE_CH02433, RHE_PC00146.
* N-Acetyl-D-glucosamine <=> N-Acetyl-alpha-D-glucosamine 1-phosphate. N-Acetyl-D-glucosamine + ATP <=> N-Acetyl-alpha-D-glucosamine 1-phosphate + ADP (R08968, EC 2.7.1.162, 2.7.1.-). Catalysed by N-acetylmuramate 1-kinase: RHE_CH00029.
* Chitobiose <=> N-Acetyl-D-glucosamine. Chitobiose + H2O <=> 2 N-Acetyl-D-glucosamine (R00022, EC 3.2.1.52). Catalysed by beta-N-acetylhexosaminidase: RHE_CH01820, RHE_PE00333; hexosaminidase: hexA, RHE_PE00391.
* Uroporphyrinogen I <=> Coproporphyrinogen I. Uroporphyrinogen I <=> Coproporphyrinogen I + 4 CO2 (R04972, EC 4.1.1.37). Catalysed by uroporphyrinogen decarboxylase: hemE.
* Heme <=> Heme O. Heme + H2O + trans,trans-Farnesyl diphosphate <=> Heme O + Diphosphate (R07411, EC 2.5.1.141). Catalysed by heme o synthase: ctaB (RHE_CH00954).
* Heme O <=> Heme A. Heme O + H2O + 2 Acceptor <=> Heme A + 2 Reduced acceptor (R07412, EC 1.17.99.9). Catalysed by heme a synthase: RHE_CH01565.
* Hydroxyproline <=> L-1-Pyrroline-3-hydroxy-5-carboxylate. Hydroxyproline + NAD+ <=> L-1-Pyrroline-3-hydroxy-5-carboxylate + NADH + H+ (R03291, EC 1.5.1.2). Catalysed by pyrroline-5-carboxylate reductase: proC, RHE_PF00430.
* Hydroxyproline <=> L-1-Pyrroline-3-hydroxy-5-carboxylate. Hydroxyproline + NADP+ <=> L-1-Pyrroline-3-hydroxy-5-carboxylate + NADPH + H+ (R03293, EC 1.5.1.2). Catalysed by pyrroline-5-carboxylate reductase: proC, RHE_PF00430.
* alpha-D-Ribose 1-phosphate <=> D-Ribose 5-phosphate (R01057, EC 5.4.2.2, 5.4.2.7). Catalysed by phosphoglucomutase: pgm; phosphopentomutase: deoB (RHE_CH00198).
* UMP <=> UTP. UTP + H2O <=> UMP + Diphosphate (R00662, EC 3.6.1.9, 3.6.1.-). Catalysed by nucleoside triphosphate diphosphatase: mazG; nucleoside triphosphate pyrophosphatase: RHE_CH00002, maf.
* UMP <=> Uridine. UMP + H2O <=> Uridine + Orthophosphate (R00963, EC 3.1.3.5). Catalysed by 5'/3'-nucleotidase: surE; 5'-nucleotidase / UDP-sugar diphosphatase: RHE_CH03555.
* UMP <=> Uracil. UMP + Diphosphate <=> Uracil + 5-Phospho-alpha-D-ribose 1-diphosphate (R00966, EC 2.4.2.9). Catalysed by uracil phosphoribosyltransferase: upp (RHE_CH00196).
* Thiamin diphosphate <=> Thiamin triphosphate. Thiamin diphosphate + ADP <=> Thiamin triphosphate + AMP (R11319, EC 2.7.4.3). Catalysed by adenylate kinase: adk.
* Inositol 1-phosphate <=> myo-Inositol. Inositol 1-phosphate + H2O <=> myo-Inositol + Orthophosphate (R01185, EC 3.1.3.25). Catalysed by myo-inositol-1(or 4)-monophosphatase: RHE_CH00842, RHE_CH02123, suhBch, suhBb, RHE_PB00133.
* myo-Inositol <=> 2,4,6/3,5-Pentahydroxycyclohexanone. myo-Inositol + NAD+ <=> 2,4,6/3,5-Pentahydroxycyclohexanone + NADH + H+ (R01183, EC 1.1.1.18). Catalysed by myo-inositol 2-dehydrogenase / D-chiro-inositol 1-dehydrogenase: RHE_CH01209, RHE_CH02357, idhA (RHE_CH03170).
* 2,4,6/3,5-Pentahydroxycyclohexanone <=> 3D-3,5/4-Trihydroxycyclohexane-1,2-dione. 2,4,6/3,5-Pentahydroxycyclohexanone <=> 3D-3,5/4-Trihydroxycyclohexane-1,2-dione + H2O (R02782, EC 4.2.1.44). Catalysed by inosose dehydratase: iolE (RHE_CH01342), RHE_PF00446.
* 3D-3,5/4-Trihydroxycyclohexane-1,2-dione <=> 5-Deoxy-D-glucuronate. 3D-3,5/4-Trihydroxycyclohexane-1,2-dione + H2O <=> 5-Deoxy-D-glucuronate (R08603, EC 3.7.1.22). Catalysed by 3D-(3,5/4)-trihydroxycyclohexane-1,2-dione acylhydrolase (decyclizing): iolD (RHE_CH01343).
* 5-Deoxy-D-glucuronate <=> 2-Deoxy-5-keto-D-gluconic acid (R08503, EC 5.3.1.30). Catalysed by 5-deoxy-glucuronate isomerase: iolB (RHE_CH01341).
* Menaquinone <=> Menaquinol. Menaquinone + H+ + NADH <=> Menaquinol + NAD+ (R02964, EC 1.6.5.2). Catalysed by NAD(P)H dehydrogenase (quinone): RHE_CH00277; NAD(P)H dehydrogenase (quinone): RHE_CH01029, RHE_CH02768.
* 4-Hydroxybenzoate <=> 3,4-Dihydroxybenzoate. 4-Hydroxybenzoate + Oxygen + NADPH + H+ <=> 3,4-Dihydroxybenzoate + NADP+ + H2O (R01298, EC 1.14.13.2). Catalysed by p-hydroxybenzoate 3-monooxygenase: pobA (RHE_CH03444).
* 2-Polyprenyl-6-methoxyphenol <=> 2-Polyprenyl-6-methoxy-1,4-benzoquinone. 2-Polyprenyl-6-methoxyphenol + Oxygen <=> 2-Polyprenyl-6-methoxy-1,4-benzoquinone + H2O (R08773, EC 1.14.13.-). Catalysed by 2-octaprenyl-6-methoxyphenol hydroxylase: RHE_CH01962, RHE_CH03976.
* 2-Polyprenyl-6-methoxy-1,4-benzoquinone <=> 2-Polyprenyl-3-methyl-6-methoxy-1,4-benzoquinone. 2-Polyprenyl-6-methoxy-1,4-benzoquinone + S-Adenosyl-L-methionine <=> 2-Polyprenyl-3-methyl-6-methoxy-1,4-benzoquinone + S-Adenosyl-L-homocysteine (R08774). Catalysed by demethylmenaquinone methyltransferase / 2-methoxy-6-polyprenyl-1,4-benzoquinol methylase: ubiE.
* Links Ubiquinol and Ubiquinone. 2 Ubiquinol + Oxygen + 8 H+ <=> 2 Ubiquinone + 2 H2O + 8 H+ (R11335, EC 7.1.1.3). Catalysed by cytochrome o ubiquinol oxidase subunit II: cyoA (RHE_PE00030); cytochrome o ubiquinol oxidase subunit I: cyoB (RHE_PE00029).
* L-Homocysteine <=> L-Methionine. S-Methyl-L-methionine + L-Homocysteine <=> 2 L-Methionine (R11063, EC 2.1.1.10). Catalysed by homocysteine S-methyltransferase: RHE_PC00163.
* meso-2,6-Diaminoheptanedioate <=> UDP-N-acetylmuramoyl-L-alanyl-gamma-D-glutamyl-meso-2,6-diaminopimelate. ATP + UDP-N-acetylmuramoyl-L-alanyl-D-glutamate + meso-2,6-Diaminoheptanedioate <=> ADP + Orthophosphate + UDP-N-acetylmuramoyl-L-alanyl-gamma-D-glutamyl-meso-2,6-diaminopimelate (R02788, EC 6.3.2.13). Catalysed by UDP-N-acetylmuramoyl-L-alanyl-D-glutamate--2,6-diaminopimelate ligase: murE (RHE_CH02852).
* UDP-N-acetylmuramoyl-L-alanyl-gamma-D-glutamyl-meso-2,6-diaminopimelate <=> UDP-N-acetylmuramoyl-L-alanyl-D-glutamyl-6-carboxy-L-lysyl-D-alanyl-D-alanine. ATP + UDP-N-acetylmuramoyl-L-alanyl-gamma-D-glutamyl-meso-2,6-diaminopimelate + D-Alanyl-D-alanine <=> ADP + Orthophosphate + UDP-N-acetylmuramoyl-L-alanyl-D-glutamyl-6-carboxy-L-lysyl-D-alanyl-D-alanine (R04617, EC 6.3.2.10). Catalysed by UDP-N-acetylmuramoyl-tripeptide--D-alanyl-D-alanine ligase: murF (RHE_CH02851).
* UDP-N-acetylmuramoyl-L-alanyl-D-glutamyl-6-carboxy-L-lysyl-D-alanyl-D-alanine <=> Undecaprenyl-diphospho-N-acetylmuramoyl-L-alanyl-D-glutamyl-meso-2,6-diaminopimeloyl-D-alanyl-D-alanine. UDP-N-acetylmuramoyl-L-alanyl-D-glutamyl-6-carboxy-L-lysyl-D-alanyl-D-alanine + di-trans,poly-cis-Undecaprenyl phosphate <=> UMP + Undecaprenyl-diphospho-N-acetylmuramoyl-L-alanyl-D-glutamyl-meso-2,6-diaminopimeloyl-D-alanyl-D-alanine (R05630, EC 2.7.8.13). Catalysed by phospho-N-acetylmuramoyl-pentapeptide-transferase: mraY (RHE_CH02850).
* Undecaprenyl-diphospho-N-acetylmuramoyl-L-alanyl-D-glutamyl-meso-2,6-diaminopimeloyl-D-alanyl-D-alanine <=> Undecaprenyl-diphospho-N-acetylmuramoyl-(N-acetylglucosamine)-L-alanyl-D-glutamyl-meso-2,6-diaminopimeloyl-D-alanyl-D-alanine. Undecaprenyl-diphospho-N-acetylmuramoyl-L-alanyl-D-glutamyl-meso-2,6-diaminopimeloyl-D-alanyl-D-alanine + UDP-N-acetyl-alpha-D-glucosamine <=> Undecaprenyl-diphospho-N-acetylmuramoyl-(N-acetylglucosamine)-L-alanyl-D-glutamyl-meso-2,6-diaminopimeloyl-D-alanyl-D-alanine + UDP (R05032, EC 2.4.1.227). Catalysed by UDP-N-acetylglucosamine--N-acetylmuramyl-(pentapeptide) pyrophosphoryl-undecaprenol N-acetylglucosamine transferase: murG (RHE_CH02847).
* UDP-glucose <=> D-Glucose 1-phosphate. UDP-glucose + H2O <=> UMP + D-Glucose 1-phosphate (R00287, EC 3.6.1.9). Catalysed by nucleoside triphosphate diphosphatase: mazG.
* Sucrose <=> D-Glucose + D-Fructose. Sucrose + H2O <=> D-Fructose + D-Glucose (R00801, EC 3.2.1.10, 3.2.1.20, 3.2.1.26). Catalysed by oligo-1,6-glucosidase: malL; alpha-glucosidase: aglA (RHE_CH00699), RHE_CH03095; beta-fructofuranosidase: RHE_PE00354, cscA (RHE_PF00050).
* UDP-glucose <=> alpha,alpha'-Trehalose 6-phosphate. UDP-glucose + alpha-D-Glucose 6-phosphate <=> UDP + alpha,alpha'-Trehalose 6-phosphate (R02737, EC 2.4.1.15). Catalysed by trehalose 6-phosphate synthase: otsAch (RHE_CH00476), otsAa (RHE_PA00087).
* alpha,alpha'-Trehalose 6-phosphate <=> alpha,alpha-Trehalose. alpha,alpha'-Trehalose 6-phosphate + H2O <=> alpha,alpha-Trehalose + Orthophosphate (R02778, EC 3.1.3.12). Catalysed by trehalose 6-phosphate phosphatase: otsB (RHE_PC00228).
* UDP-glucose <=> Cellulose. UDP-glucose + Cellulose <=> UDP + Cellulose (R02889, EC 2.4.1.12). Catalysed by cellulose synthase (UDP-forming): celA (RHE_CH01542).
* Cellobiose <=> D-Glucose. Cellobiose + H2O <=> 2 D-Glucose (R00306, EC 3.2.1.21). Catalysed by beta-glucosidase: RHE_PD00043, bglSf; beta-glucosidase: bglSch.
* Cellulose <=> Cellodextrin. Cellulose + H2O <=> Cellulose + Cellodextrin (R11307, EC 3.2.1.4). Catalysed by endoglucanase: RHE_CH00072, egl (RHE_CH00228).
* Cellodextrin <=> Cellobiose. Cellodextrin + (n-2) H2O <=> (n-2) D-Glucose + Cellobiose (R02887, EC 3.2.1.21). Catalysed by beta-glucosidase: RHE_PD00043, bglSf; beta-glucosidase: bglSch.
* Cellodextrin <=> Cellobiose (R11308, EC 3.2.1.4). Catalysed by endoglucanase: RHE_CH00072, egl.
* beta-D-Glucoside <=> D-Glucose. beta-D-Glucoside + H2O <=> D-Glucose + ROH (R03527, EC 3.2.1.21). Catalysed by beta-glucosidase: RHE_PD00043, bglSf; beta-glucosidase: bglSch.
* D-Glucuronolactone <=> D-Glucarate. D-Glucuronolactone + NAD+ + 2 H2O <=> D-Glucarate + NADH + H+ (R02957, EC 1.2.1.3). Catalysed by aldehyde dehydrogenase (NAD+): RHE_PF00338, RHE_PF00359.
* 5-Dehydro-4-deoxy-D-glucarate <=> 2,5-Dioxopentanoate. 5-Dehydro-4-deoxy-D-glucarate <=> 2,5-Dioxopentanoate + H2O + CO2 (R02279, EC 4.2.1.41). Catalysed by 5-dehydro-4-deoxyglucarate dehydratase: RHE_CH02057.
* 2,5-Dioxopentanoate <=> 2-Oxoglutarate. 2,5-Dioxopentanoate + NAD+ + H2O <=> 2-Oxoglutarate + NADH + H+ (R11768, EC 1.2.1.-). Catalysed by alpha-ketoglutaric semialdehyde dehydrogenase: RHE_CH03161.
* 3-Dehydro-L-gulonate <=> 3-Dehydro-L-gulonate 6-phosphate. 3-Dehydro-L-gulonate + ATP <=> 3-Dehydro-L-gulonate 6-phosphate + ADP (R07127, EC 2.7.1.53). Catalysed by L-xylulokinase: lyxX (RHE_PB00071).
* L-Xylulose <=> L-Xylulose 5-phosphate. ATP + L-Xylulose <=> ADP + L-Xylulose 5-phosphate (R01901, EC 2.7.1.53). Catalysed by L-xylulokinase: lyxX.
* L-Arabinonate <=> 2-Dehydro-3-deoxy-L-arabinonate. L-Arabinonate <=> 2-Dehydro-3-deoxy-L-arabinonate + H2O (R02522, EC 4.2.1.25). Catalysed by L-arabonate dehydrase: ilvDch2 (RHE_CH03160).
* O-Succinyl-L-homoserine <=> 2-Oxobutanoate. O-Succinyl-L-homoserine + H2O <=> 2-Oxobutanoate + Succinate + Ammonia (R00999, EC 2.5.1.48). Catalysed by cystathionine gamma-synthase: mdeAe.
* O-Succinyl-L-homoserine <=> L-Homocysteine. O-Succinyl-L-homoserine + Hydrogen sulfide <=> L-Homocysteine + Succinate (R01288, EC 2.5.1.48, 2.5.1.-). Catalysed by cystathionine gamma-synthase: mdeAe; O-succinylhomoserine sulfhydrylase: metZ (RHE_CH00522).
* Indolepyruvate <=> Indole-3-acetaldehyde. Indolepyruvate <=> Indole-3-acetaldehyde + CO2 (R01974, EC 4.1.1.74). Catalysed by indolepyruvate decarboxylase: RHE_PF00449.
* Indole-3-acetaldehyde <=> Indole-3-acetate. Indole-3-acetaldehyde + NAD+ + H2O <=> Indole-3-acetate + NADH + H+ (R02678, EC 1.2.1.3). Catalysed by aldehyde dehydrogenase (NAD+): RHE_PF00338, RHE_PF00359.
* (Indol-3-yl)acetamide <=> Indole-3-acetate. (Indol-3-yl)acetamide + H2O <=> Indole-3-acetate + Ammonia (R03096, EC 3.5.1.4). Catalysed by amidase: RHE_PB00103.
* (Indol-3-yl)acetamide <=> 3-Indoleacetonitrile. (Indol-3-yl)acetamide <=> 3-Indoleacetonitrile + H2O (R04020, EC 4.2.1.84). Catalysed by nitrile hydratase subunit alpha: nthA (RHE_CH02783); nitrile hydratase subunit beta: nthB (RHE_CH02782).
* 3-Oxoadipyl-CoA <=> 3-Oxoadipate. Succinyl-CoA + 3-Oxoadipate <=> Succinate + 3-Oxoadipyl-CoA (R02990, EC 2.8.3.6). Catalysed by 3-oxoadipate CoA-transferase, alpha subunit: pcaI (RHE_PE00201); 3-oxoadipate CoA-transferase, beta subunit: pcaJ (RHE_PE00202).
* 3-Hydroxyanthranilate <=> Cinnavalininate. 2 3-Hydroxyanthranilate + 4 Oxygen <=> Cinnavalininate + 2 Superoxide + 2 Hydrogen peroxide + 2 H+ (R02670, EC 1.11.1.21). Catalysed by catalase-peroxidase: katG.
* Nicotinate D-ribonucleotide <=> Nicotinate. Nicotinate D-ribonucleotide + Diphosphate + ADP + Orthophosphate <=> Nicotinate + 5-Phospho-alpha-D-ribose 1-diphosphate + ATP + H2O + H+ (R01724, EC 6.3.4.21). Catalysed by nicotinate phosphoribosyltransferase: pncB (RHE_CH00181).
* Nicotinate <=> Nicotinamide. Nicotinamide + H2O <=> Nicotinate + Ammonia (R01268, EC 3.5.1.19). Catalysed by nicotinamidase/pyrazinamidase: pncA (RHE_CH02821).
* Nicotinate D-ribonucleotide <=> Deamino-NAD+. Deamino-NAD+ + H2O <=> AMP + Nicotinate D-ribonucleotide (R03004, EC 3.6.1.22, 3.6.1.9). Catalysed by NAD+ diphosphatase: RHE_CH00128; nucleoside triphosphate diphosphatase: mazG.
* Nicotinate D-ribonucleotide <=> Nicotinate D-ribonucleoside. Nicotinate D-ribonucleotide + H2O <=> Nicotinate D-ribonucleoside + Orthophosphate (R03346, EC 3.1.3.5). Catalysed by 5'/3'-nucleotidase: surE; 5'-nucleotidase / UDP-sugar diphosphatase: RHE_CH03555.
* Nicotinate D-ribonucleoside <=> Nicotinate. Nicotinate D-ribonucleoside + Orthophosphate <=> Nicotinate + alpha-D-Ribose 1-phosphate + H+ (R02295, EC 2.4.2.1). Catalysed by purine-nucleoside phosphorylase: deoD.
* NAD+ <=> NADP+. ATP + NAD+ <=> ADP + NADP+ (R00104, EC 2.7.1.23). Catalysed by NAD+ kinase: RHE_CH01651.
* NAD+ <=> NADP+. NADPH + NAD+ <=> NADP+ + NADH (R00112, EC 1.6.1.1). Catalysed by NAD(P) transhydrogenase: RHE_CH01846.
* NAD+ <=> NADP+. NADPH + NAD+ + H+ <=> NADP+ + NADH + H+ (R13176, EC 7.1.1.1). Catalysed by proton-translocating NAD(P)+ transhydrogenase subunit alpha: pntA1 (RHE_CH03612), pntA2 (RHE_CH03613); proton-translocating NAD(P)+ transhydrogenase subunit beta: pntB (RHE_CH03611).
* dGDP <=> dGTP. dGTP + Pyruvate <=> dGDP + Phosphoenolpyruvate (R01858, EC 2.7.1.40). Catalysed by pyruvate kinase: pykA.
* dGDP <=> dGMP. ATP + dGMP <=> ADP + dGDP (R02090, EC 2.7.4.8). Catalysed by guanylate kinase: gmk2.
* dCDP <=> dCMP. ATP + dCMP <=> ADP + dCDP (R01665, EC 2.7.4.25). Catalysed by CMP/dCMP kinase: cmk.
* Links Enzyme N6-(lipoyl)lysine + 4-Methyl-2-oxopentanoate and [Dihydrolipoyllysine-residue (2-methylpropanoyl)transferase] S-(3-methylbutanoyl)dihydrolipoyllysine. 4-Methyl-2-oxopentanoate + Enzyme N6-(lipoyl)lysine <=> [Dihydrolipoyllysine-residue (2-methylpropanoyl)transferase] S-(3-methylbutanoyl)dihydrolipoyllysine + CO2 (R01702, EC 1.2.4.4). Catalysed by 2-oxoisovalerate dehydrogenase E1 component subunit alpha: bkDa1; 2-oxoisovalerate dehydrogenase E1 component subunit beta: bkDa2.
* L-Alanine <=> Pyruvate. L-Alanine + NAD+ + H2O <=> Pyruvate + Ammonia + NADH + H+ (R00396, EC 1.4.1.1). Catalysed by alanine dehydrogenase: aldA (RHE_CH01770); alanine dehydrogenase: ocdch2 (RHE_CH02026).
* L-Alanine <=> D-Alanine (R00401, EC 5.1.1.1). Catalysed by alanine racemase: alr (RHE_CH01432), dadX (RHE_PF00437).
* 2,3-Dihydroxytoluene <=> 2-Hydroxy-6-keto-2,4-heptadienoate. 2,3-Dihydroxytoluene + Oxygen <=> 2-Hydroxy-6-keto-2,4-heptadienoate (R04089, EC 1.13.11.2). Catalysed by catechol 2,3-dioxygenase: RHE_CH01232.
* Formate <=> CO2. Formate + NAD+ <=> H+ + CO2 + NADH (R00519, EC 1.17.1.9). Catalysed by formate dehydrogenase major subunit: fdsA (RHE_CH03857); formate dehydrogenase iron-sulfur subunit: fdsB (RHE_CH03858); formate dehydrogenase subunit delta: fdsD (RHE_CH03855); formate dehydrogenase subunit gamma: fdsG (RHE_CH03859).
* 4-Guanidinobutanamide <=> 4-Guanidinobutanoate. 4-Guanidinobutanamide + H2O <=> 4-Guanidinobutanoate + Ammonia (R03180, EC 3.5.1.4). Catalysed by amidase: RHE_PB00103.
* D-Arginine <=> 5-Guanidino-2-oxopentanoate. D-Arginine + 2-Oxo acid <=> 5-Guanidino-2-oxopentanoate + D-Amino acid (R02924, EC 2.6.1.21). Catalysed by D-alanine transaminase: RHE_CH01953.
* L-Arginine <=> Octopine. Octopine + H2O + Acceptor <=> L-Arginine + Pyruvate + Reduced acceptor (R12707). Catalysed by octopine oxidase subunit A: ooxA (RHE_PF00358); octopine oxidase subunit B: ooxB (RHE_PF00357).
* Indole <=> L-Tryptophan. L-Serine + Indole <=> L-Tryptophan + H2O (R00674, EC 4.2.1.20). Catalysed by tryptophan synthase alpha chain: trpA; tryptophan synthase beta chain: trpB.
* 3-Dehydroshikimate <=> Shikimate. Shikimate + PQQ <=> 3-Dehydroshikimate + PQQH2 (R02415, EC 1.1.5.8). Catalysed by quinate dehydrogenase (quinone): RHE_CH03394.
* 3-Dehydroshikimate <=> Shikimate. Shikimate + NAD+ <=> 3-Dehydroshikimate + NADH + H+ (R06847, EC 1.1.1.24). Catalysed by quinate/shikimate dehydrogenase (NAD+): aroEch2 (RHE_CH02291), aroEc (RHE_PC00214).
* Pyridoxal phosphate <=> Pyridoxamine phosphate. Pyridoxamine phosphate + H2O + Oxygen <=> Pyridoxal phosphate + Ammonia + Hydrogen peroxide (R00277, EC 1.4.3.5). Catalysed by pyridoxamine 5'-phosphate oxidase: pdxH, RHE_PF00007.
* D-Gluconic acid <=> D-Glucono-1,5-lactone. D-Glucono-1,5-lactone + H2O <=> D-Gluconic acid (R01519, EC 3.1.1.17). Catalysed by gluconolactonase: RHE_CH03704, RHE_PC00140, RHE_PF00485.
* D-Glucono-1,5-lactone <=> D-Glucose. D-Glucose + Ubiquinone <=> D-Glucono-1,5-lactone + Ubiquinol (R06620, EC 1.1.5.2). Catalysed by quinoprotein glucose dehydrogenase: gcd (RHE_CH01222).
* D-Gluconic acid <=> 6-Phospho-D-gluconate. ATP + D-Gluconic acid <=> ADP + 6-Phospho-D-gluconate (R01737, EC 2.7.1.12). Catalysed by gluconokinase: gntK (RHE_CH00741), idnK (RHE_PC00145).
* 2-Dehydro-3-deoxy-D-gluconate <=> (4S)-4,6-Dihydroxy-2,5-dioxohexanoate. 2-Dehydro-3-deoxy-D-gluconate + NAD+ <=> (4S)-4,6-Dihydroxy-2,5-dioxohexanoate + NADH + H+ (R01542, EC 1.1.1.127). Catalysed by 2-dehydro-3-deoxy-D-gluconate 5-dehydrogenase: RHE_PE00399.
* O-Phospho-L-serine <=> L-Cysteine. O-Phospho-L-serine + Hydrogen sulfide <=> L-Cysteine + Orthophosphate (R07274, EC 2.5.1.47). Catalysed by cysteine synthase: cysK1, cysK2.
* Thiamine <=> 5-(2-Hydroxyethyl)-4-methylthiazole + 4-Amino-5-hydroxymethyl-2-methylpyrimidine. Thiamine + H2O <=> 4-Amino-5-hydroxymethyl-2-methylpyrimidine + 5-(2-Hydroxyethyl)-4-methylthiazole + H+ (R02133, EC 3.5.99.2). Catalysed by thiaminase (transcriptional activator TenA): RHE_CH00249.
* 4-Amino-5-aminomethyl-2-methylpyrimidine <=> 4-Amino-5-hydroxymethyl-2-methylpyrimidine. 4-Amino-5-aminomethyl-2-methylpyrimidine + H2O <=> 4-Amino-5-hydroxymethyl-2-methylpyrimidine + Ammonia (R09993, EC 3.5.99.2). Catalysed by thiaminase (transcriptional activator TenA): RHE_CH00249.
* Tryptamine <=> Indole-3-acetaldehyde. Tryptamine + H2O + Oxygen <=> Indole-3-acetaldehyde + Ammonia + Hydrogen peroxide (R02173, EC 1.4.3.4). Catalysed by monoamine oxidase: RHE_PE00403.
* Thymine <=> Thymidine. Thymidine + Orthophosphate <=> Thymine + 2-Deoxy-D-ribose 1-phosphate (R01570, EC 2.4.2.4). Catalysed by thymidine phosphorylase: deoA (RHE_CH00194).
* Thymidine <=> dTMP. ATP + Thymidine <=> ADP + dTMP (R01567, EC 2.7.1.21). Catalysed by thymidine kinase: tdk (RHE_CH03084).
* dTTP <=> dTMP. dTTP + H2O <=> dTMP + Diphosphate (R11323, EC 3.6.1.9, 3.6.1.-). Catalysed by nucleoside triphosphate diphosphatase: mazG; nucleoside triphosphate pyrophosphatase: RHE_CH00002, maf.
* Thymidine <=> dTMP. dTMP + H2O <=> Thymidine + Orthophosphate (R01569, EC 3.1.3.5, 3.1.3.89). Catalysed by 5'/3'-nucleotidase: surE; 5'-nucleotidase: RHE_CH01403; 5'-nucleotidase / UDP-sugar diphosphatase: RHE_CH03555.
* 3-Hydroxypimeloyl-CoA <=> 3-Oxopimeloyl-CoA. 3-Hydroxypimeloyl-CoA + NAD+ <=> 3-Oxopimeloyl-CoA + NADH + H+ (R05305, EC 1.1.1.35). Catalysed by 3-hydroxyacyl-CoA dehydrogenase / enoyl-CoA hydratase / 3-hydroxybutyryl-CoA epimerase: fadB2.
* Biotin <=> Biotinyl-5'-AMP. ATP + Biotin <=> Diphosphate + Biotinyl-5'-AMP (R01074, EC 6.3.4.15). Catalysed by BirA family transcriptional regulator, biotin operon repressor / biotin---[acetyl-CoA-carboxylase] ligase: birA (RHE_CH01619).
* Biotinyl-5'-AMP <=> Holo-[carboxylase]. Biotinyl-5'-AMP + Apo-[carboxylase] <=> AMP + Holo-[carboxylase] (R05145, EC 6.3.4.15). Catalysed by BirA family transcriptional regulator, biotin operon repressor / biotin---[acetyl-CoA-carboxylase] ligase: birA.
* (S)-Allantoin <=> (R)(-)-Allantoin (R03925, EC 5.1.99.3). Catalysed by allantoin racemase: RHE_CH02905.
* (S)-Ureidoglycine <=> (S)-Ureidoglycolate. (S)-Ureidoglycine + H2O <=> (S)-Ureidoglycolate + Ammonia (R05554, EC 3.5.3.26). Catalysed by (S)-ureidoglycine aminohydrolase: RHE_PE00346.
* (S)-Ureidoglycolate <=> Urea. (S)-Ureidoglycolate <=> Glyoxylate + Urea (R00776, EC 4.3.2.3). Catalysed by ureidoglycolate lyase: allA (RHE_CH03139).
* Urea <=> Urea-1-carboxylate. ATP + Urea + HCO3- <=> ADP + Orthophosphate + Urea-1-carboxylate (R00774, EC 6.3.4.6). Catalysed by urea/guanidine carboxylase: RHE_PE00118.
* Urea-1-carboxylate <=> CO2. Urea-1-carboxylate + H2O <=> 2 CO2 + 2 Ammonia (R00005, EC 3.5.1.54). Catalysed by allophanate hydrolase: RHE_PC00188, RHE_PE00117.
* Urea <=> HCO3-. Urea + 2 H2O <=> HCO3- + 2 Ammonia (R13420, EC 3.5.1.5). Catalysed by urease subunit alpha: ureC (RHE_CH03305); urease subunit beta: ureB (RHE_CH03308); urease subunit gamma: ureA (RHE_CH03310).
* HCO3- <=> CO2. HCO3- + H+ <=> CO2 + H2O (R10092, EC 4.2.1.1). Catalysed by carbonic anhydrase: RHE_CH01064, cynT (RHE_CH04103), RHE_PD00192.
* alpha-Maltose 1-phosphate <=> Amylose. alpha-Maltose 1-phosphate + Amylose(n) <=> Orthophosphate + Amylose(n+2) (R09994, EC 2.4.99.16). Catalysed by starch synthase (maltosyl-transferring): RHE_PF00277.
* Starch <=> alpha-D-Glucose. Starch + H2O <=> D-Glucose + Starch (R01790, EC 3.2.1.3). Catalysed by glucoamylase: RHE_PF00442.
* Starch <=> Dextrin. Starch <=> Dextrin + Maltose (R02112, EC 3.2.1.1). Catalysed by maltose alpha-D-glucosyltransferase / alpha-amylase: RHE_CH02260, RHE_PF00276.
* Maltodextrin <=> Maltose. Maltodextrin + H2O <=> Maltose (R11262, EC 3.2.1.1). Catalysed by maltose alpha-D-glucosyltransferase / alpha-amylase: RHE_CH02260, RHE_PF00276.
* Maltose <=> D-Glucose. Maltose + H2O <=> 2 D-Glucose (R00028, EC 3.2.1.20). Catalysed by alpha-glucosidase: aglA, RHE_CH03095.
* Maltose <=> alpha,alpha-Trehalose (R01557, EC 5.4.99.16). Catalysed by maltose alpha-D-glucosyltransferase / alpha-amylase: RHE_CH02260, RHE_PF00276.
* Maltose <=> D-Glucose. Amylose + n D-Glucose <=> n Maltose (R05196, EC 2.4.1.25). Catalysed by 4-alpha-glucanotransferase: malQ.
* Tetrahydrobiopterin <=> 4a-Hydroxytetrahydrobiopterin. L-Phenylalanine + Tetrahydrobiopterin + Oxygen <=> L-Tyrosine + 4a-Hydroxytetrahydrobiopterin (R07211, EC 1.14.16.1). Catalysed by phenylalanine-4-hydroxylase: phhA.
* 4a-Hydroxytetrahydrobiopterin <=> Dihydrobiopterin. 4a-Hydroxytetrahydrobiopterin <=> Dihydrobiopterin + H2O (R04734, EC 4.2.1.96). Catalysed by 4a-hydroxytetrahydrobiopterin dehydratase: pcbD (RHE_CH03934).
* Tetrahydrobiopterin <=> 7,8-Dihydrobiopterin. Tetrahydrobiopterin + NADP+ <=> 7,8-Dihydrobiopterin + NADPH + H+ (R11765, EC 1.5.1.3). Catalysed by dihydrofolate reductase: folA.
* Naringenin 7-O-beta-D-glucoside <=> Naringin. Naringin + H2O <=> Naringenin 7-O-beta-D-glucoside + beta-L-Rhamnose (R13064, EC 3.2.1.40). Catalysed by alpha-L-rhamnosidase: RHE_PC00040.
* Naringenin <=> Naringenin 7-O-beta-D-glucoside. Naringenin 7-O-beta-D-glucoside + H2O <=> Naringenin + beta-D-Glucose (R13081, EC 3.2.1.21). Catalysed by beta-glucosidase: RHE_PD00043, bglSf; beta-glucosidase: bglSch.
* Tyramine <=> 4-Hydroxyphenylacetaldehyde. Tyramine + H2O + Oxygen <=> 4-Hydroxyphenylacetaldehyde + Ammonia + Hydrogen peroxide (R02382, EC 1.4.3.4). Catalysed by monoamine oxidase: RHE_PE00403.
* (S)-4-Hydroxymandelonitrile <=> Dhurrin. Dhurrin + H2O <=> (S)-4-Hydroxymandelonitrile + beta-D-Glucose (R10035, EC 3.2.1.21). Catalysed by beta-glucosidase: RHE_PD00043, bglSf; beta-glucosidase: bglSch.
* Reduced FMN <=> FMN. Reduced FMN + NADP+ <=> FMN + NADPH + H+ (R05706, EC 1.5.1.38). Catalysed by FMN reductase: RHE_PC00012, RHE_PD00120.
* Reduced FMN <=> Dimethylbenzimidazole. Reduced FMN + Oxygen <=> Dimethylbenzimidazole + D-Erythrose 4-phosphate + H2O (R09083, EC 1.13.11.79). Catalysed by 5,6-dimethylbenzimidazole synthase: RHE_CH02368.
* 2-Hydroxyhepta-2,4-dienedioate <=> 2,4-Dihydroxyhept-2-enedioate. 2-Hydroxyhepta-2,4-dienedioate + H2O <=> 2,4-Dihydroxyhept-2-enedioate (R06897, EC 4.2.1.-). Catalysed by 2-oxo-hept-3-ene-1,7-dioate hydratase: RHE_CH02299.
